reductive monocarboxylic acid cycle in an organism or community that the file does not name
Subsystem of BU (cumbof/muODE), a genome-scale metabolic model of an organism or community that the file does not name. It holds 3 reactions and 1 gene.

- CoA + 2-Oxobutyrate -> Formate + Propionyl-CoA in the cytosol. propanoyl-CoA:formate C-propanoyltransferase (EC 2.3.1.-, 2.3.1.54), encoded by CP102263_1_3456.
- Pyruvate + CoA -> Acetyl-CoA + Formate in the cytosol. Acetyl-CoA:formate C-acetyltransferase (EC 2.3.1.54), encoded by CP102263_1_3456.
- CO2 + H+ + Acetyl-CoA + 2 Reducedferredoxin <-> Pyruvate + CoA + 2 Oxidizedferredoxin in the cytosol. pyruvate ferredoxin oxidoreductase (EC 1.2.7.1), no gene assigned.